Organism: Bos taurus
Category: Metabolic

Summary:
A triglyceride (TG, triacylglycerol, TAG, or triacylglyceride) is an ester derived from glycerol and three fatty acids. Triglycerides are the main constituents of body fat in humans and other animals, as well as vegetable fat. They are also present in the blood to enable the bidirectional transference of adipose fat and blood glucose from the liver, and are a major component of human skin oils (Wikipedia). De novo biosynthesis of triglycerides is also known as the phosphatidic acid pathway, and it is mainly associated with the liver and adipose tissue. All membrane-localized enzymes are coloured dark green in the image. First, dihydroxyacetone phosphate (or glycerone phosphate) from glycolysis is used by the cytosolic enzyme glycerol-3-phosphate dehydrogenase [NAD(+)] to synthesize sn-glycerol 3-phosphate. Second, the mitochondrial outer membrane enzyme glycerol-3-phosphate acyltransferase esterifies an acyl-group to the sn-1 position of sn-glycerol 3-phosphate to form 1-acyl-sn-glycerol 3-phosphate (lysophosphatidic acid or LPA). The next three steps are localized to the endoplasmic reticulum membrane. The enzyme 1-acyl-sn-glycerol-3-phosphate acyltransferase converts LPA into phosphatidic acid (1,2-diacyl-sn-glycerol 3-phosphate) by esterifying an acyl-group to the sn-2 position of the glycerol backbone. Next, magnesium-dependent phosphatidate phosphatase catalyzes the conversion of phosphatidic acid into diacylglycerol. Last, the enzyme diacylglycerol O-acyltransferase synthesizes triacylglycerol from diacylglycerol and a fatty acyl-CoA.

Reactions:
1. NADH + Dihydroxyacetone phosphate + Hydrogen Ion => NAD + Glycerol 3-phosphate; catalyst: Glycerol-3-phosphate dehydrogenase [NAD(+)], cytoplasmic (GPD1)
2. Oleoyl-CoA + Glycerol 3-phosphate => Coenzyme A + LPA(18:1(9Z)/0:0); catalyst: Dihydroxyacetone phosphate acyltransferase (GNPAT)
3. Transport: LPA(18:1(9Z)/0:0) [Mitochondrial Outer Membrane] => LPA(18:1(9Z)/0:0) [Endoplasmic Reticulum Membrane]
4. LPA(18:1(9Z)/0:0) + alpha-Linolenoyl-CoA => Coenzyme A + PA(18:1(9Z)/18:3(9Z,12Z,15Z)); catalyst: 1-acyl-sn-glycerol-3-phosphate acyltransferase alpha (AGPAT1)
5. Water + PA(18:1(9Z)/18:3(9Z,12Z,15Z)) => DG(18:1(9Z)/18:3(9Z,12Z,15Z)/0:0) + Phosphate; catalyst: Lipin 1 (LPIN1)
6. Clupanodonoyl-CoA + DG(18:1(9Z)/18:3(9Z,12Z,15Z)/0:0) => Coenzyme A + TG(18:1(9Z)/18:3(9Z,12Z,15Z)/22:5(7Z,10Z,13Z,16Z,19Z)); catalyst: Diacylglycerol O-acyltransferase 1 (DGAT1)

Linked pathways:
Glycolysis via Dihydroxyacetone phosphate

Proteins:
Glycerol-3-phosphate dehydrogenase [NAD(+)], cytoplasmic (GPD1, Q5EA88); Dihydroxyacetone phosphate acyltransferase (GNPAT, A4IF87); Lipin 1 (LPIN1, E1BPE8); Diacylglycerol O-acyltransferase 1 (DGAT1, Q8MK44); 1-acyl-sn-glycerol-3-phosphate acyltransferase alpha (AGPAT1, Q95JH2)

Metabolites:
Clupanodonoyl-CoA; Coenzyme A; DG(18:1(9Z)/18:3(9Z,12Z,15Z)/0:0); Dihydroxyacetone phosphate; Glycerol 3-phosphate; Hydrogen Ion; LPA(18:1(9Z)/0:0); NAD; NADH; Oleoyl-CoA; PA(18:1(9Z)/18:3(9Z,12Z,15Z)); Phosphate; TG(18:1(9Z)/18:3(9Z,12Z,15Z)/22:5(7Z,10Z,13Z,16Z,19Z)); Water; alpha-Linolenoyl-CoA

Pathway: De Novo Triacylglycerol Biosynthesis TG(18:1(9Z)/18:3(9Z,12Z,15Z)/22:5(7Z,10Z,13Z,16Z,19Z)) (SMP0075205, PW076221)